iPfu, Genome-scale metabolic model of Pyrococcus furiosus Strain DSM 3638 (zhanglab/GEM-iPfu): "Glycine and Serine Metabolism"
Organism: an organism or community that the file does not name
4 reactions and 4 genes.

- H2O + L-Glycine (Gly-L) + 5,10-Methylenetetrahydrofolate (MLTHF) <=> L-Serine (Ser-L) + 5,6,7,8-Tetrahydrofolate (THF) in the cytosol. Glycine-serine hydroxymethyltransferase (GlyA) (EC 2.1.2.1), encoded by PF1778. PMID 27857065.
- ATP + L-Serine (Ser-L) + tRNA(Ser) <=> Diphosphate + AMP + L-Seryl-tRNA(Ser) in the cytosol. L-Serine:tRNA(Ser) ligase (AMP-forming) (EC 6.1.1.11), encoded by PF1204.
- NAD + 3-Phospho-D-glycerate (3PG) => NADH + Proton (H+) + 3-Phosphohydroxypyruvate (3PHP) in the cytosol. Phosphoglycerate dehydrogenase (SerA) (EC 1.1.1.95, 1.1.1.399), encoded by PF1394. PMID 27857065. "Forms a loop that can incorporate extra carbon into glycolysis linked to R01221 and R00024, constrained to the biosynthetic direction"
- ATP + L-Glycine (Gly-L) + tRNA(Gly) <=> Diphosphate + AMP + Glycyl-tRNA(Gly) in the cytosol. glycine:tRNA(Gly) ligase (AMP-forming) (EC 6.1.1.14), encoded by PF1627.

Genes: PF1778, PF1394, PF1627, PF1204